A KEGG organism pathway
Organism: Streptomyces sp. S1D4-11 (Prokaryotes > Bacteria > Actinomycetota > Streptomyces)
The steps and any description are KEGG's general ones. This genome's genes are matched to them by orthology.

## Interactions and regulation (reference wiring, genes placed by orthology)
- D-Glucose is linked to HEP87_11940 [crr] (relation type not given).
- HEP87_11940 [crr] is linked to D-Glucose 6-phosphate (relation type not given).
- HEP87_38300 [ptsH] activates HEP87_11940 [crr] and HEP87_21875 [nagE]/HEP87_21880 [nagE] by phosphorylation.
- HEP87_21875 [nagE]/HEP87_21880 [nagE] is linked to N-Acetyl-D-glucosamine 6-phosphate (relation type not given).
- HEP87_11940 [crr] is linked to Maltose 6'-phosphate/D-Glucose 6-phosphate (relation type not given).
- HEP87_11940 [crr] is linked to Arbutin 6-phosphate/Salicin 6-phosphate/6-Phospho-beta-D-glucosyl-(1,4)-D-glucose (relation type not given).
- HEP87_11940 [crr] is linked to N-Acetylmuramic acid 6-phosphate (relation type not given).
- HEP87_11940 [crr] is linked to alpha,alpha'-Trehalose 6-phosphate (relation type not given).
- HEP87_38300 [ptsH] activates HEP87_23695 [fruA] by phosphorylation.
- pfkB is linked to beta-D-Fructose 1,6-bisphosphate (relation type not given).
- N-Acetyl-D-glucosamine is linked to HEP87_21875 [nagE]/HEP87_21880 [nagE] (relation type not given).
- Maltose/D-Glucose is linked to HEP87_11940 [crr] (relation type not given).
- Arbutin/Salicin/Cellobiose is linked to HEP87_11940 [crr] (relation type not given).
- alpha,alpha-Trehalose is linked to HEP87_11940 [crr] (relation type not given).
- N-Acetylmuramate is linked to HEP87_11940 [crr] (relation type not given).

## Genes
- HEP87_38300: HPr family phosphocarrier protein [K02784]
- HEP87_11940: PTS glucose transporter subunit IIA [K02777; EC 2.7.1.-]
- HEP87_21875: PTS transporter subunit EIIC [K02804; EC 2.7.1.193]
- HEP87_21880: PTS transporter subunit EIIC [K02804; EC 2.7.1.193]
- HEP87_23695: fructose-specific PTS transporter subunit EIIC [K02770; EC 2.7.1.202]
- pfkB (HEP87_23700): (GenBank) 1-phosphofructokinase [K00882; EC 2.7.1.56]

The pathway described above: Phosphotransferase system (PTS) - Streptomyces sp. S1D4-11
KEGG pathway stsd02060
Class: Environmental Information Processing > Membrane transport

The phosphoenolpyruvate (PEP)-dependent phosphotransferase system (PTS) is a major mechanism used by bacteria for uptake of carbohydrates, particularly hexoses, hexitols, and disaccharides, where the source of energy is from PEP. The PTS consists of two general components, enzyme I (EI) and histidine phosphocarrier protein (HPr), and of membrane-bound sugar specific permeases (enzymes II). Each enzyme II (EII) complex consists of one or two hydrophobic integral membrane domains (domains C and D) and two hydrophilic domains (domains A and B). EII complexes may exist as distinct proteins or as a single multidomain protein. The PTS catalyzes the uptake of carbohydrates and their conversion into their respective phosphoesters during transport. There are four successive phosphoryl transfers in the PTS. Initial autophosphorylation of EI, using PEP as a substrate, is followed by transfer of the phosphoryl group from EI to HPr. EIIA catalyzes the self-phosphoryl transfer from HPr after which the phosphoryl group is transferred to histidine or cysteine residues of EIIB. The sugar is transported through the membrane-bound EIIC and is phosphorylated by the appropriate sugar-specific EIIB.
